140.36 (emmamglass/PATHGENN): Galactose metabolism
Organism: Borrelia hermsii
4 reactions and 1 gene.
The model file names no subsystems; reactions are grouped by the subsystem or pathway that their identifiers have in BiGG, VMH, KEGG or MetaCyc, so a group may be only a fragment of its pathway.
Identifiers like bhr:BH0727 are KEGG genes, often of other species, which seem to stand in for this genome's matching genes.

- D-Tagatose 6-phosphate + CTP <-> CDP + D-Tagatose 1,6-biphosphate + H+ in the cytosol. CTP:D-Tagatose 6-phosphate 1-phosphotransferase (EC 2.7.1.11), encoded by bhr:BH0727.
- ITP + D-Tagatose 6-phosphate <-> H+ + IDP + D-Tagatose 1,6-biphosphate in the cytosol. ITP:D-Tagatose 6-phosphate 1-phosphotransferase (EC 2.7.1.11), encoded by bhr:BH0727.
- UTP + D-Tagatose 6-phosphate <-> UDP + H+ + D-Tagatose 1,6-biphosphate in the cytosol. UTP:D-Tagatose 6-phosphate 1-phosphotransferase (EC 2.7.1.11), encoded by bhr:BH0727.
- ATP + D-Tagatose 6-phosphate <-> ADP + H+ + D-Tagatose 1,6-biphosphate in the cytosol. ATP:D-tagatose-6-phosphate 1-phosphotransferase (EC 2.7.1.11, 2.7.1.144, 2.7.1.56), encoded by bhr:BH0727.